Histidine metabolism in Frateuria aurantia (strain ATCC 33424 / DSM 6220 / NBRC 3245 / NCIMB 13370)
Subsystem of Path2Models BMID000000140422, a genome-scale metabolic model of Frateuria aurantia (strain ATCC 33424 / DSM 6220 / NBRC 3245 / NCIMB 13370). It holds 11 reactions and 12 genes.
The model assigns no subsystems; reactions are grouped by the KEGG pathway of their KEGG reaction, so a group may be only a fragment of its pathway. Arrows are two-way because the pipeline did not curate directions.

1. 1-(5-phospho-D-ribosyl)-ATP:diphosphate phospho-alpha-D-ribosyl-transferase (MNXR55088_i), EC 2.4.2.17
   ATP + 5-phosphoribosyl diphosphate <=> diphosphate(3-) + 1-(5-phospho-D-ribosyl)-ATP  (intracellular)
   Genes: Fraau_1735

2. Phosphoribosyl-ATP pyrophosphohydrolase (MNXR4426_i), EC 3.6.1.31
   H(+) + diphosphate(3-) + 1-(5-phosphoribosyl)-5'-AMP <=> 1-(5-phospho-D-ribosyl)-ATP + H2O  (intracellular)
   Genes: Fraau_1742

3. 5-Amino-2-oxopentanoate:2-oxoglutarate aminotransferase (MNXR31722_i), EC 2.6.1.9
   3-(imidazol-4-yl)-2-oxopropyl phosphate(2-) + L-glutamate <=> L-histidinol phosphate(1-) + 2-oxoglutarate  (intracellular)
   Genes: Fraau_1737 or Fraau_2884

4. L-Histidinol-phosphate phosphohydrolase (MNXR2969_i), EC 3.1.3.15
   L-histidinol(1+) + phosphate <=> L-histidinol phosphate(1-) + H2O  (intracellular)
   Genes: Fraau_1738 or Fraau_2319

5. D-erythro-1-(Imidazol-4-yl)glycerol 3-phosphate hydro-lyase (MNXR3090_i), EC 4.2.1.19
   3-(imidazol-4-yl)-2-oxopropyl phosphate(2-) + H2O <=> D-erythro-1-(imidazol-4-yl)glycerol 3-phosphate(2-)  (intracellular)
   Genes: Fraau_1738

6. R04558 (MNXR31741_i), EC 2.4.2.-, 4.1.3.-
   H(+) + D-erythro-1-(imidazol-4-yl)glycerol 3-phosphate(2-) + 5-amino-1-(5-phospho-D-ribosyl)imidazole-4-carboxamide(2-) + L-glutamate <=> 5-[(5-phospho-1-deoxy-D-ribulos-1-ylimino)methylamino]-1-(5-phospho-D-ribosyl)imidazole-4-carboxamide + L-glutamine zwitterion  (intracellular)
   Genes: Fraau_1741 or Fraau_1739

7. N-(5'-Phospho-D-ribosylformimino)-5-amino-1- (5''-phospho-D-ribosyl)-4-imidazolecarboxamide ketol-isomerase (MNXR4439_i), EC 5.3.1.16
   1-(5-phospho-D-ribosyl)-5-[(5-phospho-D-ribosylamino)methylideneamino]imidazole-4-carboxamide(4-) <=> 5-[(5-phospho-1-deoxy-D-ribulos-1-ylimino)methylamino]-1-(5-phospho-D-ribosyl)imidazole-4-carboxamide  (intracellular)
   Genes: Fraau_1740

8. 1-(5-phospho-D-ribosyl)-AMP 1,6-hydrolase (MNXR4424_i), EC 3.5.4.19
   1-(5-phospho-D-ribosyl)-5-[(5-phospho-D-ribosylamino)methylideneamino]imidazole-4-carboxamide(4-) <=> 1-(5-phosphoribosyl)-5'-AMP + H2O  (intracellular)
   Genes: Fraau_1742

9. Imidazole acetaldehyde:NAD+ oxidoreductase (MNXR3098_i), EC 1.2.1.3
   2 H(+) + NADH(2-) + imidazole-4-acetate <=> imidazole-4-acetaldehyde + H2O + NAD(+)  (intracellular)
   Genes: Fraau_1089 or Fraau_1946

10. L-histidinal:NAD+ oxidoreductase (MNXR59227_i), EC 1.1.1.23
   H2O + L-histidinal + NAD(+) <=> 2 H(+) + NADH(2-) + L-histidine zwitterion  (intracellular)
   Genes: Fraau_1736

11. L-Histidinol:NAD+ oxidoreductase (MNXR58251_i), EC 1.1.1.23
   H(+) + NADH(2-) + L-histidinal <=> L-histidinol(1+) + NAD(+)  (intracellular)
   Genes: Fraau_1736

Genes: Fraau_1089, Fraau_1946, Fraau_1735, Fraau_1736, Fraau_1738, Fraau_2319, Fraau_1737, Fraau_2884, Fraau_1740, Fraau_1742, Fraau_1741, Fraau_1739